# De Novo Triacylglycerol Biosynthesis TG(15:0/18:3(9Z,12Z,15Z)/20:4(5Z,8Z,11Z,14Z)) (SMP0064939, PW065949)

Organism: Mus musculus
Category: Metabolite Pathway / Metabolic
Propagated by homology from SMP0017474

## Description
A triglyceride (TG, triacylglycerol, TAG, or triacylglyceride) is an ester derived from glycerol and three fatty acids. Triglycerides are the main constituents of body fat in humans and other animals, as well as vegetable fat. They are also present in the blood to enable the bidirectional transference of adipose fat and blood glucose from the liver, and are a major component of human skin oils (Wikipedia). De novo biosynthesis of triglycerides is also known as the phosphatidic acid pathway, and it is mainly associated with the liver and adipose tissue. All membrane-localized enzymes are coloured dark green in the image. First, dihydroxyacetone phosphate (or glycerone phosphate) from glycolysis is used by the cytosolic enzyme glycerol-3-phosphate dehydrogenase [NAD(+)] to synthesize sn-glycerol 3-phosphate. Second, the mitochondrial outer membrane enzyme glycerol-3-phosphate acyltransferase esterifies an acyl-group to the sn-1 position of sn-glycerol 3-phosphate to form 1-acyl-sn-glycerol 3-phosphate (lysophosphatidic acid or LPA). The next three steps are localized to the endoplasmic reticulum membrane. The enzyme 1-acyl-sn-glycerol-3-phosphate acyltransferase converts LPA into phosphatidic acid (1,2-diacyl-sn-glycerol 3-phosphate) by esterifying an acyl-group to the sn-2 position of the glycerol backbone. Next, magnesium-dependent phosphatidate phosphatase catalyzes the conversion of phosphatidic acid into diacylglycerol. Last, the enzyme diacylglycerol O-acyltransferase synthesizes triacylglycerol from diacylglycerol and a fatty acyl-CoA.

## Proteins
Diacylglycerol O-acyltransferase 1 (Dgat1, Q9Z2A7); Glycerol-3-phosphate acyltransferase 1, mitochondrial (Gpam, Q61586); Phosphatidate phosphatase LPIN1 (Lpin1, Q91ZP3); 1-acyl-sn-glycerol-3-phosphate acyltransferase beta (Agpat2, Q8K3K7); Glycerol-3-phosphate dehydrogenase [NAD(+)], cytoplasmic (Gpd1, P13707)

## Metabolites
Arachidonyl-CoA; Coenzyme A; DG(15:0/18:3(9Z,12Z,15Z)/0:0); Dihydroxyacetone phosphate; Glycerol 3-phosphate; Hydrogen Ion; LPA(15:0/0:0); NAD; NADH; PA(15:0/18:3(9Z,12Z,15Z)); Pentadecanoyl-CoA; Phosphate; TG(15:0/18:3(9Z,12Z,15Z)/20:4(5Z,8Z,11Z,14Z)); Water; alpha-Linolenoyl-CoA

## Reactions and transport
1. NADH + Dihydroxyacetone phosphate + Hydrogen Ion => NAD + Glycerol 3-phosphate; catalysed by Glycerol-3-phosphate dehydrogenase [NAD(+)], cytoplasmic (Gpd1)
2. Pentadecanoyl-CoA + Glycerol 3-phosphate => Coenzyme A + LPA(15:0/0:0); catalysed by Glycerol-3-phosphate acyltransferase 1, mitochondrial (Gpam)
3. Transport: LPA(15:0/0:0) [Mitochondrial Outer Membrane] => LPA(15:0/0:0) [Endoplasmic Reticulum Membrane]
4. alpha-Linolenoyl-CoA + LPA(15:0/0:0) => Coenzyme A + PA(15:0/18:3(9Z,12Z,15Z)); catalysed by 1-acyl-sn-glycerol-3-phosphate acyltransferase beta (Agpat2)
5. Water + PA(15:0/18:3(9Z,12Z,15Z)) => DG(15:0/18:3(9Z,12Z,15Z)/0:0) + Phosphate; catalysed by Phosphatidate phosphatase LPIN1 (Lpin1)
6. Arachidonyl-CoA + DG(15:0/18:3(9Z,12Z,15Z)/0:0) => Coenzyme A + TG(15:0/18:3(9Z,12Z,15Z)/20:4(5Z,8Z,11Z,14Z)); catalysed by Diacylglycerol O-acyltransferase 1 (Dgat1)

## Linked pathways
Glycolysis via Dihydroxyacetone phosphate

## References
PMID 8944226, PMID 3027100, PMID 3755721, PMID 3015943, PMID 11792863, PMID 11138012, PMID 16141072